One subsystem of KBase model GCF_000815065.1, a genome-scale metabolic model of Mesomycoplasma flocculare ATCC 27399: 19 reactions and 11 genes.
The model file names no subsystems; reactions are grouped by the subsystem or pathway that their identifiers have in BiGG, VMH, KEGG or MetaCyc, so a group may be only a fragment of its pathway.

- Phosphoenolpyruvate [cytosol] + GLUM [extracellular space] <-> Pyruvate [cytosol] + D-Glucosamine phosphate [cytosol]. D-glucosamine transport via PEP:Pyr PTS, encoded by MYF_RS01055.
- Phosphoenolpyruvate [cytosol] + D-Fructose [extracellular space] <-> Pyruvate [cytosol] + D-fructose-1-phosphate [cytosol]. D-fructose transport via PEP:Pyr PTS, encoded by MYF_RS02420 and MYF_RS01055.
- Phosphoenolpyruvate [cytosol] + D-Mannitol [extracellular space] <-> Pyruvate [cytosol] + D-mannitol-1-phosphate [cytosol]. mannitol transport via PEP:Pyr PTS, encoded by MYF_RS01055.
- Phosphoenolpyruvate [cytosol] + Maltose [extracellular space] <-> Pyruvate [cytosol] + maltose-6-phosphate [cytosol]. maltose transport via PEP:Pyr PTS, encoded by MYF_RS01055.
- Phosphoenolpyruvate [cytosol] + Sucrose [extracellular space] <-> Pyruvate [cytosol] + 6-Phosphosucrose [cytosol]. sucrose transport via PEP:Pyr PTS, encoded by MYF_RS01055.
- Phosphoenolpyruvate [cytosol] + Dulcose [extracellular space] <-> Pyruvate [cytosol] + Galactitol 1-phosphate [cytosol]. Galactitol transport via PEP:Pyr PTS, encoded by MYF_RS01055.
- Phosphoenolpyruvate [cytosol] + N-Acetyl-D-glucosamine [extracellular space] <-> Pyruvate [cytosol] + N-Acetyl-D-glucosamine 6-phosphate [cytosol]. N-Acetyl-D-glucosamine transport via PEP:Pyr PTS, encoded by MYF_RS02760 and MYF_RS01055 and MYF_RS02590.
- Phosphoenolpyruvate [cytosol] + Ursin [extracellular space] <-> Pyruvate [cytosol] + Arbutin-6P [cytosol]. arbutin transport via PEP:Pyr PTS, encoded by MYF_RS01055.
- Phosphoenolpyruvate [cytosol] + Sorbitol [extracellular space] <-> Pyruvate [cytosol] + Sorbitol 6-phosphate [cytosol]. D-sorbitol transport via PEP:Pyr PTS, encoded by MYF_RS01055.
- Phosphoenolpyruvate [cytosol] + D-Mannose [extracellular space] <-> Pyruvate [cytosol] + D-mannose-6-phosphate [cytosol]. D-mannose transport via PEP:Pyr PTS, encoded by MYF_RS01055.
- D-Glucose [extracellular space] + Phosphoenolpyruvate [cytosol] <-> Pyruvate [cytosol] + D-glucose-6-phosphate [cytosol]. D-glucose transport via PEP:Pyr PTS, encoded by MYF_RS01055.
- Phosphoenolpyruvate [cytosol] + TRHL [extracellular space] <-> Pyruvate [cytosol] + Trehalose 6-phosphate [cytosol]. trehalose transport via PEP:Pyr PTS, encoded by MYF_RS01055.
- H2O [cytosol] + ATP [cytosol] + Spermidine [extracellular space] -> ADP [cytosol] + Phosphate [cytosol] + H+ [cytosol] + Spermidine [cytosol]. spermidine transport via ABC system (EC 3.6.3.31), encoded by MYF_RS00665 and MYF_RS00660 and MYF_RS00670.
- H2O [cytosol] + ATP [cytosol] + Putrescine [extracellular space] -> ADP [cytosol] + Phosphate [cytosol] + H+ [cytosol] + Putrescine [cytosol]. putrescine transport via ABC system (EC 3.6.3.31), encoded by MYF_RS00665 and MYF_RS00660 and MYF_RS00670.
- H2O [cytosol] + ATP [cytosol] + L-Arabinose [extracellular space] -> ADP [cytosol] + Phosphate [cytosol] + H+ [cytosol] + L-Arabinose [cytosol]. L-arabinose transport via ABC system, encoded by MYF_RS01435 or MYF_RS00815.
- H2O [cytosol] + ATP [cytosol] + Maltose [extracellular space] -> ADP [cytosol] + Phosphate [cytosol] + H+ [cytosol] + Maltose [cytosol]. Maltose-ABC transport (EC 3.6.3.18, 3.6.3.19, 3.A.1.1.-), encoded by MYF_RS01435.
- H2O [cytosol] + ATP [cytosol] + D-Ribose [extracellular space] -> ADP [cytosol] + Phosphate [cytosol] + H+ [cytosol] + D-Ribose [cytosol]. monosaccharide-transporting ATPase (EC 3.6.3.17), encoded by MYF_RS00810 and MYF_RS02735.
- H2O [cytosol] + ATP [cytosol] + D-Glucose [extracellular space] -> ADP [cytosol] + Phosphate [cytosol] + D-Glucose [cytosol] + H+ [cytosol]. D-Glucose-ABC transport (EC 7.5.2.-), encoded by MYF_RS01435.
- Mn2+ [extracellular space] + H+ [extracellular space] -> Mn2+ [cytosol] + H+ [cytosol]. manganese transport in via proton symport (EC 2.A.55.-.-), no gene assigned.

Subsystem: Transport, Inner Membrane